Styrene degradation in Mycobacterium kyorinense
Subsystem of 487514.18 (emmamglass/ProbioticsAndWomensHealth), a genome-scale metabolic model of Mycobacterium kyorinense. It holds 4 reactions and 12 genes.
The model file names no subsystems; reactions are grouped by the subsystem or pathway that their identifiers have in BiGG, VMH, KEGG or MetaCyc, so a group may be only a fragment of its pathway.
The model names genes by KEGG entries, such as mxe:MYXE_32820. These are probably homologs, not this organism's own genes.

- Acrylamide + H2O → NH3 + Acrylate in the cytosol. Acrylamidase (EC 3.5.1.4), encoded by mxe:MYXE_32820 or mnv:MNVI_08360 or mnv:MNVI_04450 or mxe:MYXE_19060 or lagg:B0E33_10030 or mxe:MYXE_09750.
- Acetyl-CoA + Acrylate ⇌ Acetate + Acrylyl-CoA in the cytosol. rxn03799 (EC 2.8.3.12), encoded by ssan:NX02_14745 or mnv:MNVI_12350.
- 3-Vinylcatechol + O2 → H+ + 2-Hydroxy-6-oxoocta-2,4,7-trienoate in the cytosol. rxn03704 (EC 1.13.11.2), encoded by reu:Reut_B5807 or pkd:F8A10_00940.
- 2-Hydroxy-6-oxoocta-2,4,7-trienoate + H2O → Acrylate + Oxopent-4-enoate + H+ in the cytosol. 2-Hydroxy-6-oxoocta-2,4,7-trienoate formylhydrolase (EC 3.7.1.9), encoded by mia:OCU_07410 or fla:SY85_23985.

Genes: mia:OCU_07410, fla:SY85_23985, mxe:MYXE_32820, mnv:MNVI_08360, mnv:MNVI_04450, mxe:MYXE_19060, lagg:B0E33_10030, mxe:MYXE_09750, reu:Reut_B5807, pkd:F8A10_00940, ssan:NX02_14745, mnv:MNVI_12350